459_or_mb1_mdr_rdr_dp_mb2_lib_bz_fix (JorgeAEP/JorgeEspejel_MasterThesis): Cell Envelope Biosynthesis
Organism: an organism or community that the file does not name
48 reactions and 44 genes.
The model file names no subsystems; reactions are grouped by the subsystem or pathway that their identifiers have in BiGG, VMH, KEGG or MetaCyc, so a group may be only a fragment of its pathway.

1. 3-hydroxyacyl-[acyl-carrier-protein] dehydratase (n-C14:0), EC 2.3.1.-, 2.3.1.85, 2.3.1.86, 4.2.1.59, 4.2.1.61
   (R)-3-Hydroxytetradecanoyl-[acyl-carrier protein] → H2O + Trans-Tetradec-2-enoyl-[acyl-carrier protein]  (cytosol)
   Genes: FOINLA_02781 or FOINLA_04699 or FOINLA_06232

2. Enoyl-[acyl-carrier-protein] reductase (NADH) (n-C14:0), EC 2.3.1.-
   H+ + Nicotinamide adenine dinucleotide - reduced + Trans-Tetradec-2-enoyl-[acyl-carrier protein] → Myristoyl-ACP (n-C14:0ACP) + Nicotinamide adenine dinucleotide  (cytosol)
   Genes: FOINLA_02779

3. Enoyl-[acyl-carrier-protein] reductase (NADPH) (n-C14:0), EC 2.3.1.86
   H+ + Nicotinamide adenine dinucleotide phosphate - reduced + Trans-Tetradec-2-enoyl-[acyl-carrier protein] → Myristoyl-ACP (n-C14:0ACP) + Nicotinamide adenine dinucleotide phosphate  (cytosol)
   Genes: FOINLA_02779

4. 3-oxoacyl-[acyl-carrier-protein] reductase (n-C4:0), EC 1.1.1.100
   Acetoacetyl-ACP + H+ + Nicotinamide adenine dinucleotide phosphate - reduced ⇌ (3R)-3-Hydroxyacyl-[acyl-carrier protein] + Nicotinamide adenine dinucleotide phosphate  (cytosol)
   Genes: FOINLA_00985 or FOINLA_03803 or FOINLA_05780 or FOINLA_06566

5. 3-hydroxyacyl-[acyl-carrier-protein] dehydratase (n-C4:0), EC 4.2.1.58
   (3R)-3-Hydroxyacyl-[acyl-carrier protein] → But-2-enoyl-[acyl-carrier protein] + H2O  (cytosol)
   Genes: FOINLA_02781 or FOINLA_04699 or FOINLA_06232

6. D-alanine-D-alanine ligase (reversible), EC 6.3.2.4
   2 D-Alanine + ATP ⇌ ADP + D-Alanyl-D-alanine + H+ + Phosphate  (cytosol)
   Genes: FOINLA_00153 or FOINLA_05086

7. UDP-N-acetylmuramoyl-L-alanyl-D-glutamyl-meso-2,6-diaminopimeloyl-D-alanyl-D-alanine synthetase, EC 6.3.2.10
   D-Alanyl-D-alanine + ATP + UDP-N-acetylmuramoyl-L-alanyl-D-gamma-glutamyl-meso-2,6-diaminopimelate → ADP + H+ + Phosphate + UDP-N-acetylmuramoyl-L-alanyl-D-glutamyl-meso-2,6-diaminopimeloyl-D-alanyl-D-alanine  (cytosol)
   Genes: FOINLA_05096

8. Phospho-N-acetylmuramoyl-pentapeptide-transferase (meso-2,6-diaminopimelate), EC 2.7.8.13
   Undecaprenyl phosphate + UDP-N-acetylmuramoyl-L-alanyl-D-glutamyl-meso-2,6-diaminopimeloyl-D-alanyl-D-alanine → Undecaprenyl-diphospho-N-acetylmuramoyl-L-alanyl-D-glutamyl-meso-2,6-diaminopimeloyl-D-alanyl-D-alanine + UMP  (cytosol)
   Genes: FOINLA_05095

9. UDP-N-acetylglucosamine-N-acetylmuramyl-(pentapeptide)pyrophosphoryl-undecaprenol N-acetylglucosamine transferase, EC 2.4.1.227
   UDP-N-acetyl-D-glucosamine + Undecaprenyl-diphospho-N-acetylmuramoyl-L-alanyl-D-glutamyl-meso-2,6-diaminopimeloyl-D-alanyl-D-alanine → H+ + Undecaprenyl-diphospho-N-acetylmuramoyl-(N-acetylglucosamine)-L-ala-D-glu-meso-2,6-diaminopimeloyl-D-ala-D-ala + UDP  (cytosol)
   Genes: FOINLA_05092

10. Ethanolamine ammonia-lyase, EC 4.3.1.7
   Ethanolamine → Acetaldehyde + Ammonium  (cytosol)
   Genes: FOINLA_00119

11. Fatty-acid-CoA ligase (decanoate transport via vectoral Co-A coupling)
   ATP [cytosol] + Coenzyme A [cytosol] + Decanoate (n-C10:0) [periplasm] + H+ [periplasm] → AMP [cytosol] + Decanoyl-CoA (n-C10:0CoA) [cytosol] + H+ [cytosol] + Diphosphate [cytosol]
   Genes: FOINLA_01829 or FOINLA_03075

12. Fatty-acid-CoA thioesterase (decanoate), EC 3.1.2.2
   Decanoyl-CoA (n-C10:0CoA) + H2O → Coenzyme A + Decanoate (n-C10:0) + H+  (cytosol)
   Genes: FOINLA_02410

13. Fatty-acid-CoA ligase (dodecanoate transport via vectoral Co-A coupling)
   ATP [cytosol] + Coenzyme A [cytosol] + Dodecanoate (n-C12:0) [periplasm] + H+ [periplasm] → AMP [cytosol] + Dodecanoyl-CoA (n-C12:0CoA) [cytosol] + H+ [cytosol] + Diphosphate [cytosol]
   Genes: FOINLA_01829 or FOINLA_03075

14. Fatty-acid-CoA thioesterase (dodecanoate), EC 3.1.2.2
   Dodecanoyl-CoA (n-C12:0CoA) + H2O → Coenzyme A + Dodecanoate (n-C12:0) + H+  (cytosol)
   Genes: FOINLA_02410

15. Fatty-acid-CoA ligase (tetradecanoate transport via vectoral Co-A coupling)
   ATP [cytosol] + Coenzyme A [cytosol] + H+ [periplasm] + Tetradecanoate (n-C14:0) [periplasm] → AMP [cytosol] + H+ [cytosol] + Diphosphate [cytosol] + Tetradecanoyl-CoA (n-C14:0CoA) [cytosol]
   Genes: FOINLA_01829 or FOINLA_03075

16. Fatty-acid-CoA thioesterase (tetradecanoate), EC 3.1.2.2
   H2O + Tetradecanoyl-CoA (n-C14:0CoA) → Coenzyme A + H+ + Tetradecanoate (n-C14:0)  (cytosol)
   Genes: FOINLA_02410 or FOINLA_07047

17. Acyl-[acyl-carrier-protein] synthetase (n-C14:0), EC 6.2.1.20
   Acyl carrier protein + ATP + Tetradecanoate (n-C14:0) → AMP + Myristoyl-ACP (n-C14:0ACP) + Diphosphate  (cytosol)
   Genes: FOINLA_03804 or FOINLA_04137

18. Fatty-acid-CoA ligase (tetradecenoate transport via vectoral Co-A coupling)
   ATP [cytosol] + Coenzyme A [cytosol] + H+ [periplasm] + Tetradecenoate (n-C14:1) [periplasm] → AMP [cytosol] + H+ [cytosol] + Diphosphate [cytosol] + Tetradecenoyl-CoA (n-C14:1CoA) [cytosol]
   Genes: FOINLA_01829 or FOINLA_03075

19. Fatty-acid-CoA thioesterase (tetradecenoate)
   H2O + Tetradecenoyl-CoA (n-C14:1CoA) → Coenzyme A + H+ + Tetradecenoate (n-C14:1)  (cytosol)
   Genes: FOINLA_02410

20. Fatty-acid-CoA ligase (hexadecanoate transport via vectoral Co-A coupling)
   ATP [cytosol] + Coenzyme A [cytosol] + H+ [periplasm] + Hexadecanoate (n-C16:0) [periplasm] → AMP [cytosol] + H+ [cytosol] + Palmitoyl-CoA (n-C16:0CoA) [cytosol] + Diphosphate [cytosol]
   Genes: FOINLA_01829 or FOINLA_03075

21. Fatty-acid-CoA thioesterase (hexadecanoate), EC 3.1.2.2, 3.1.2.22
   H2O + Palmitoyl-CoA (n-C16:0CoA) → Coenzyme A + H+ + Hexadecanoate (n-C16:0)  (cytosol)
   Genes: FOINLA_02410 or FOINLA_07047

22. Acyl-[acyl-carrier-protein] synthetase  (n-C16:0), EC 6.2.1.20
   Acyl carrier protein + ATP + Hexadecanoate (n-C16:0) → AMP + Palmitoyl-ACP (n-C16:0ACP) + Diphosphate  (cytosol)
   Genes: FOINLA_03804 or FOINLA_04137

23. Fatty-acid-CoA ligase (hexadecenoate transport via vectoral Co-A coupling)
   ATP [cytosol] + Coenzyme A [cytosol] + H+ [periplasm] + Hexadecenoate (n-C16:1) [periplasm] → AMP [cytosol] + H+ [cytosol] + Hexadecenoyl-CoA (n-C16:1CoA) [cytosol] + Diphosphate [cytosol]
   Genes: FOINLA_01829 or FOINLA_03075

24. Fatty-acid-CoA thioesterase (hexadecenoate)
   H2O + Hexadecenoyl-CoA (n-C16:1CoA) → Coenzyme A + H+ + Hexadecenoate (n-C16:1)  (cytosol)
   Genes: FOINLA_02410 or FOINLA_07047

25. Fatty-acid-CoA ligase (octadecanoate transport via vectoral Co-A coupling)
   ATP [cytosol] + Coenzyme A [cytosol] + H+ [periplasm] + Octadecanoate (n-C18:0) [periplasm] → AMP [cytosol] + H+ [cytosol] + Diphosphate [cytosol] + Stearoyl-CoA (n-C18:0CoA) [cytosol]
   Genes: FOINLA_01829 or FOINLA_03075

26. Fatty-acid-CoA thioesterase (octadecanoate), EC 3.1.2.2
   H2O + Stearoyl-CoA (n-C18:0CoA) → Coenzyme A + H+ + Octadecanoate (n-C18:0)  (cytosol)
   Genes: FOINLA_02410

27. Fatty-acid-CoA ligase (octadecenoate transport via vectoral Co-A coupling)
   ATP [cytosol] + Coenzyme A [cytosol] + H+ [periplasm] + Octadecenoate (n-C18:1) [periplasm] → AMP [cytosol] + H+ [cytosol] + Octadecenoyl-CoA (n-C18:1CoA) [cytosol] + Diphosphate [cytosol]
   Genes: FOINLA_01829 or FOINLA_03075

28. Fatty-acid-CoA thioesterase (octadecenoate)
   H2O + Octadecenoyl-CoA (n-C18:1CoA) → Coenzyme A + H+ + Octadecenoate (n-C18:1)  (cytosol)
   Genes: FOINLA_02410

29. Acyl-[acyl-carrier-protein] synthetase  (n-C18:1)
   Acyl carrier protein + ATP + Octadecenoate (n-C18:1) → AMP + Cis-octadec-11-enoyl-[acyl-carrier protein] (n-C18:1) + Diphosphate  (cytosol)
   Genes: FOINLA_03804 or FOINLA_04137

30. Fatty-acid-CoA ligase (hexanoate transport via vectoral Co-A coupling)
   ATP [cytosol] + Coenzyme A [cytosol] + H+ [periplasm] + Hexanoate (n-C6:0) [periplasm] → AMP [cytosol] + H+ [cytosol] + Hexanoyl-CoA (n-C6:0CoA) [cytosol] + Diphosphate [cytosol]
   Genes: FOINLA_01829 or FOINLA_03075

31. Fatty-acid-CoA thioesterase (hexanoate)
   H2O + Hexanoyl-CoA (n-C6:0CoA) → Coenzyme A + H+ + Hexanoate (n-C6:0)  (cytosol)
   Genes: FOINLA_02410

32. Fatty-acid-CoA ligase (octanoate transport via vectoral Co-A coupling)
   ATP [cytosol] + Coenzyme A [cytosol] + H+ [periplasm] + Octanoate (n-C8:0) [periplasm] → AMP [cytosol] + H+ [cytosol] + Octanoyl-CoA (n-C8:0CoA) [cytosol] + Diphosphate [cytosol]
   Genes: FOINLA_01829 or FOINLA_03075

33. Fatty-acid-CoA thioesterase (octanoate)
   H2O + Octanoyl-CoA (n-C8:0CoA) → Coenzyme A + H+ + Octanoate (n-C8:0)  (cytosol)
   Genes: FOINLA_02410

34. Glucosamine-1-phosphate N-acetyltransferase, EC 2.3.1.157, 2.3.1.4
   Acetyl-CoA + D-Glucosamine 1-phosphate → N-Acetyl-D-glucosamine 1-phosphate + Coenzyme A + H+  (cytosol)
   Genes: FOINLA_04312 or FOINLA_06841

35. UDP-N-acetylglucosamine diphosphorylase, EC 2.7.7.23
   N-Acetyl-D-glucosamine 1-phosphate + H+ + UTP → Diphosphate + UDP-N-acetyl-D-glucosamine  (cytosol)
   Genes: FOINLA_04312 or FOINLA_06841

36. UDP-N-acetylglucosamine 1-carboxyvinyltransferase, EC 2.5.1.7
   Phosphoenolpyruvate + UDP-N-acetyl-D-glucosamine → Phosphate + UDP-N-acetyl-3-O-(1-carboxyvinyl)-D-glucosamine  (cytosol)
   Genes: FOINLA_03188

37. UDP-N-acetylenolpyruvoylglucosamine reductase, EC 1.3.1.98
   H+ + Nicotinamide adenine dinucleotide phosphate - reduced + UDP-N-acetyl-3-O-(1-carboxyvinyl)-D-glucosamine → Nicotinamide adenine dinucleotide phosphate + UDP-N-acetylmuramate  (cytosol)
   Genes: FOINLA_03367 or FOINLA_05090

38. UDP-N-acetylmuramoyl-L-alanine synthetase, EC 6.3.2.8
   L-Alanine + ATP + UDP-N-acetylmuramate → ADP + H+ + Phosphate + UDP-N-acetylmuramoyl-L-alanine  (cytosol)
   Genes: FOINLA_05091

39. UDP-N-acetylmuramoyl-L-alanyl-D-glutamate synthetase, EC 6.3.2.9
   ATP + D-Glutamate + UDP-N-acetylmuramoyl-L-alanine → ADP + H+ + Phosphate + UDP-N-acetylmuramoyl-L-alanyl-D-glutamate  (cytosol)
   Genes: FOINLA_05094

40. UDP-N-acetylmuramoyl-L-alanyl-D-glutamyl-meso-2,6-diaminopimelate synthetase, EC 6.3.2.13
   Meso-2,6-Diaminoheptanedioate + ATP + UDP-N-acetylmuramoyl-L-alanyl-D-glutamate → ADP + H+ + Phosphate + UDP-N-acetylmuramoyl-L-alanyl-D-gamma-glutamyl-meso-2,6-diaminopimelate  (cytosol)
   Genes: FOINLA_05097

41. UTP-glucose-1-phosphate uridylyltransferase (irreversible), EC 2.7.7.64, 2.7.7.9
   D-Glucose 1-phosphate + H+ + UTP → Diphosphate + UDPglucose  (cytosol)
   Genes: FOINLA_00077 or FOINLA_02033 or FOINLA_06675

42. Glutamine-fructose-6-phosphate transaminase, EC 2.6.1.16
   D-Fructose 6-phosphate + L-Glutamine → D-Glucosamine 6-phosphate + L-Glutamate  (cytosol)
   Genes: FOINLA_02728 or FOINLA_04313 or FOINLA_06842

43. Phosphoglucosamine mutase, EC 5.4.2.10
   D-Glucosamine 1-phosphate ⇌ D-Glucosamine 6-phosphate  (cytosol)
   Genes: FOINLA_01941

44. Glutamate racemase, EC 5.1.1.3
   D-Glutamate ⇌ L-Glutamate  (cytosol)
   Genes: FOINLA_04504 or FOINLA_06267

45. Myo-inositol 1-phosphatase, EC 3.1.3.25
   H2O + 1D-myo-Inositol 1-phosphate → Myo-Inositol + Phosphate  (cytosol)
   Genes: FOINLA_00398 or FOINLA_02000 or FOINLA_06226

46. Undecaprenyl-diphosphatase
   H2O + Undecaprenyl diphosphate → H+ + Phosphate + Undecaprenyl phosphate  (cytosol)
   Genes: FOINLA_02896

47. GDP-mannose phyrophosphatase, EC 3.6.1.-, 3.6.1.21
   GDP-D-mannose + H2O → GMP + 2 H+ + D-Mannose 1-phosphate  (cytosol)
   Genes: FOINLA_06865

48. Mannose-1-phosphate guanylyltransferase (GDP), EC 2.7.7.22
   GDP + H+ + D-Mannose 1-phosphate → GDP-D-mannose + Phosphate  (cytosol)
   Genes: FOINLA_02309 or FOINLA_02602